Alanine, aspartate and glutamate metabolism in Plasmodium falciparum 3D7
Subsystem of ipfasbml (Nexia23/Plasmodium_abs_FBA), a genome-scale metabolic model of Plasmodium falciparum 3D7. It holds 11 reactions and 9 genes.

reaction | equation | compartment | EC | gene rule | PMID
Carbon-dioxide:ammonia ligase (ADP-forming,carbamate-phosphorylating) | H2O + 2 ATP + CO2 + NH3 <-> 2 ADP + Orthophosphate + 2 H+ + Carbamoyl phosphate | cytoplasm | 6.3.4.16 | cpsSII [PF3D7_1308200] | -
L-Glutamate:NAD+ oxidoreductase (deaminating) | H2O + NAD+ + L-Glutamate <-> NADH + NH3 + 2-Oxoglutarate + H+ | apicoplast | 1.4.1.2, 1.4.1.3 | (PF3D7_1430600 or PF3D7_1435300) and (GDH1 [PF3D7_1416500] or GDH2 [PF3D7_1430700]) | -
L-Glutamate:NADP+ oxidoreductase (deaminating) | H2O + NADP+ + L-Glutamate <-> NADPH + NH3 + 2-Oxoglutarate + H+ | apicoplast | 1.4.1.3, 1.4.1.4, 1.4.1.13 | (PF3D7_1430600 or PF3D7_1435300) and (GDH1 [PF3D7_1416500] or GDH2 [PF3D7_1430700]) | -
6-Carboxyhexanoyl-CoA:L-alanine C-carboxyhexanoyltransferase (decarboxylating) | L-Alanine + H+ + 6-Carboxyhexanoyl-CoA <-> CoA + CO2 + 8-Amino-7-oxononanoate | cytoplasm | 2.3.1.47 | SPT [PF3D7_1415700] | -
L-glutamate:NAD+ oxidoreductase (transaminating) | NAD+ + 2 L-Glutamate <-> NADH + 2-Oxoglutarate + L-Glutamine + H+ | cytoplasm | 1.4.1.14 | (PF3D7_1430600 or PF3D7_1435300) and (GDH1 [PF3D7_1416500] or GDH2 [PF3D7_1430700]) | -
L-Glutamate:NADP+ oxidoreductase (transaminating) | NADP+ + 2 L-Glutamate <-> NADPH + 2-Oxoglutarate + L-Glutamine + H+ | cytoplasm | 1.4.1.13 | (PF3D7_1430600 or PF3D7_1435300) and (GDH1 [PF3D7_1416500] or GDH2 [PF3D7_1430700]) | -
L-Glutamate:NAD+ oxidoreductase (deaminating) | H2O + NAD+ + L-Glutamate <-> NADH + NH3 + 2-Oxoglutarate + H+ | cytoplasm | 1.4.1.2, 1.4.1.3 | (PF3D7_1430600 or PF3D7_1435300) and (GDH1 [PF3D7_1416500] or GDH2 [PF3D7_1430700]) | -
L-Glutamate:NADP+ oxidoreductase (deaminating) | H2O + NADP+ + L-Glutamate <-> NADPH + NH3 + 2-Oxoglutarate + H+ | cytoplasm | 1.4.1.3, 1.4.1.4, 1.4.1.13 | (PF3D7_1430600 or PF3D7_1435300) and (GDH1 [PF3D7_1416500] or GDH2 [PF3D7_1430700]) | -
L-Aspartate:2-oxoglutarate aminotransferase | 2-Oxoglutarate + L-Aspartate <-> L-Glutamate + Oxaloacetate | cytoplasm | 2.6.1.1 | AspAT [PF3D7_0204500] | -
L-aspartate:L-glutamine amido-ligase (AMP-forming) | H2O + ATP + L-Aspartate + L-Glutamine <-> Diphosphate + AMP + L-Glutamate + L-Asparagine | cytoplasm | 6.3.5.4 | AS [PF3D7_0309500] | -
L-glutamine:D-fructose-6-phosphate isomerase (deaminating); | L-Glutamine + D-Fructose 6-phosphate <-> L-Glutamate + D-Glucosamine 6-phosphate | cytoplasm | 2.6.1.16 | GFPT [PF3D7_1025100] | -

Genes: PF3D7_1430600, PF3D7_1435300, GDH1, GDH2, cpsSII, AspAT, AS, GFPT, SPT